Biosynthesis of secondary metabolites - Parafrankia sp. EAN1pec (part 3 of 3)
KEGG pathway fre01110
Organism: Parafrankia sp. EAN1pec (Prokaryotes > Bacteria > Actinomycetota > Parafrankia)
Projected from a reference pathway through KEGG orthologs, so not all of it need apply to this organism.

[Further reactions]
- L-Glutamate 5-semialdehyde <=> L-Glutamyl 5-phosphate. L-Glutamate 5-semialdehyde + Orthophosphate + NADP+ <=> L-Glutamyl 5-phosphate + NADPH + H+ (R03313, EC 1.2.1.41). Catalysed by glutamate-5-semialdehyde dehydrogenase: Franean1_5256.
- N-Acetyl-L-glutamate 5-semialdehyde <=> N-Acetyl-L-glutamate 5-phosphate. N-Acetyl-L-glutamate 5-semialdehyde + Orthophosphate + NADP+ <=> N-Acetyl-L-glutamate 5-phosphate + NADPH + H+ (R03443, EC 1.2.1.38). Catalysed by N-acetyl-gamma-glutamyl-phosphate reductase: Franean1_1737.
- N-Methylputrescine <=> 1-Methylpyrrolinium. N-Methylputrescine + Oxygen + H+ <=> 1-Methylpyrrolinium + Hydrogen peroxide + Ammonia (R04027, EC 1.4.3.21). Catalysed by primary-amine oxidase: Franean1_7247.
- S-Adenosylmethioninamine + Putrescine <=> Spermidine. S-Adenosylmethioninamine + Putrescine <=> 5'-Methylthioadenosine + Spermidine (R01920, EC 2.5.1.16). Catalysed by spermidine synthase: Franean1_4694.
- sn-Glycerol 3-phosphate <=> Glycerone phosphate. sn-Glycerol 3-phosphate + NAD+ <=> Glycerone phosphate + NADH + H+ (R00842, EC 1.1.1.94). Catalysed by glycerol-3-phosphate dehydrogenase (NAD(P)+): Franean1_1123.
- sn-Glycerol 3-phosphate <=> Glycerone phosphate. sn-Glycerol 3-phosphate + NADP+ <=> Glycerone phosphate + NADPH + H+ (R00844, EC 1.1.1.94). Catalysed by glycerol-3-phosphate dehydrogenase (NAD(P)+): Franean1_1123.
- sn-Glycerol 3-phosphate <=> Glycerone phosphate. sn-Glycerol 3-phosphate + FAD <=> Glycerone phosphate + FADH2 (R00848, EC 1.1.5.3). Catalysed by glycerol-3-phosphate dehydrogenase: Franean1_5601, Franean1_5604.
- D-Ribulose 5-phosphate <=> D-Xylulose 5-phosphate (R01529, EC 5.1.3.1). Catalysed by ribulose-phosphate 3-epimerase: Franean1_1721, Franean1_2833.
- 2-Polyprenyl-6-methoxy-1,4-benzoquinone <=> 2-Polyprenyl-3-methyl-6-methoxy-1,4-benzoquinone. 2-Polyprenyl-6-methoxy-1,4-benzoquinone + S-Adenosyl-L-methionine <=> 2-Polyprenyl-3-methyl-6-methoxy-1,4-benzoquinone + S-Adenosyl-L-homocysteine (R08774). Catalysed by demethylmenaquinone methyltransferase / 2-methoxy-6-polyprenyl-1,4-benzoquinol methylase: Franean1_6097.
- D-Fructose 6-phosphate <=> D-Fructose 1,6-bisphosphate. ATP + D-Fructose 6-phosphate <=> ADP + D-Fructose 1,6-bisphosphate (R00756, EC 2.7.1.11). Catalysed by 6-phosphofructokinase 1: Franean1_2426; ATP-dependent phosphofructokinase / diphosphate-dependent phosphofructokinase: Franean1_1832.
- D-Fructose 1,6-bisphosphate <=> Glycerone phosphate + D-Glyceraldehyde 3-phosphate (R01068, EC 4.1.2.13). Catalysed by fructose-bisphosphate aldolase, class II: Franean1_0217.
- D-Glyceraldehyde 3-phosphate <=> Glycerone phosphate (R01015, EC 5.3.1.1). Catalysed by triosephosphate isomerase (TIM): Franean1_2065.
- D-Glyceraldehyde 3-phosphate <=> 3-Phospho-D-glyceroyl phosphate. D-Glyceraldehyde 3-phosphate + Orthophosphate + NAD+ <=> 3-Phospho-D-glyceroyl phosphate + NADH + H+ (R01061, EC 1.2.1.12). Catalysed by glyceraldehyde 3-phosphate dehydrogenase (phosphorylating): Franean1_2063.
- D-Glyceraldehyde 3-phosphate + D-Fructose 6-phosphate <=> D-Erythrose 4-phosphate + D-Xylulose 5-phosphate. D-Fructose 6-phosphate + D-Glyceraldehyde 3-phosphate <=> D-Erythrose 4-phosphate + D-Xylulose 5-phosphate (R01067, EC 2.2.1.1). Catalysed by transketolase: Franean1_0406, Franean1_0407, Franean1_2123.
- D-Glyceraldehyde 3-phosphate + Sedoheptulose 7-phosphate <=> D-Xylulose 5-phosphate + D-Ribose 5-phosphate. Sedoheptulose 7-phosphate + D-Glyceraldehyde 3-phosphate <=> D-Ribose 5-phosphate + D-Xylulose 5-phosphate (R01641, EC 2.2.1.1). Catalysed by transketolase: Franean1_0406, Franean1_0407, Franean1_2123.
- D-Ribose 5-phosphate <=> 5-Phospho-alpha-D-ribose 1-diphosphate. ATP + D-Ribose 5-phosphate <=> AMP + 5-Phospho-alpha-D-ribose 1-diphosphate (R01049, EC 2.7.6.1). Catalysed by ribose-phosphate pyrophosphokinase: Franean1_0769.
- D-Ribose 5-phosphate <=> D-Ribulose 5-phosphate (R01056, EC 5.3.1.6). Catalysed by ribose 5-phosphate isomerase B: Franean1_5303.
- D-Glyceraldehyde 3-phosphate + Sedoheptulose 7-phosphate <=> D-Erythrose 4-phosphate + D-Fructose 6-phosphate. Sedoheptulose 7-phosphate + D-Glyceraldehyde 3-phosphate <=> D-Erythrose 4-phosphate + D-Fructose 6-phosphate (R08575, EC 2.2.1.2). Catalysed by transaldolase: Franean1_2074.
- D-Fructose 6-phosphate <=> D-Fructose 1,6-bisphosphate. D-Fructose 1,6-bisphosphate + H2O <=> D-Fructose 6-phosphate + Orthophosphate (R00762, EC 3.1.3.11). Catalysed by fructose-1,6-bisphosphatase II: Franean1_0849.
- D-Fructose 6-phosphate <=> D-Fructose 1,6-bisphosphate. Diphosphate + D-Fructose 6-phosphate <=> Orthophosphate + D-Fructose 1,6-bisphosphate (R00764, EC 2.7.1.90). Catalysed by ATP-dependent phosphofructokinase / diphosphate-dependent phosphofructokinase: Franean1_1832.
- L-2-Aminoadipate <=> 2-Oxoadipate. L-2-Aminoadipate + 2-Oxoglutarate <=> 2-Oxoadipate + L-Glutamate (R01939, EC 2.6.1.39). Catalysed by 2-aminoadipate transaminase: Franean1_1670, Franean1_6710.
- 2-Oxoadipate <=> Glutaryl-CoA. 2-Oxoadipate + CoA + NAD+ <=> Glutaryl-CoA + CO2 + NADH + H+ (R01933, EC 1.2.1.-). Catalysed by dihydrolipoyl dehydrogenase: Franean1_1780, Franean1_5475.
- 1-Deoxypentalenate <=> Pentalenate. 1-Deoxypentalenate + Reduced ferredoxin + Oxygen <=> Pentalenate + Oxidized ferredoxin + H2O (R10158, EC 1.14.15.11). Catalysed by pentalenic acid synthase: Franean1_3470, Franean1_3475.
- Indole <=> L-Tryptophan. L-Serine + Indole <=> L-Tryptophan + H2O (R00674, EC 4.2.1.20). Catalysed by tryptophan synthase alpha chain: Franean1_1933; tryptophan synthase beta chain: Franean1_1932.
- Urea-1-carboxylate <=> CO2. Urea-1-carboxylate + H2O <=> 2 CO2 + 2 Ammonia (R00005, EC 3.5.1.54). Catalysed by allophanate hydrolase: Franean1_0675.
- Agmatine <=> Putrescine. Agmatine + H2O <=> Putrescine + Urea (R01157, EC 3.5.3.11). Catalysed by agmatinase: Franean1_5671.
- Propanoyl-CoA <=> (S)-Methylmalonyl-CoA. ATP + Propanoyl-CoA + HCO3- <=> ADP + Orthophosphate + (S)-Methylmalonyl-CoA (R01859, EC 6.4.1.3). Catalysed by acetyl-CoA/propionyl-CoA/long-chain acyl-CoA carboxylase, biotin carboxylase, biotin carboxyl carrier protein: Franean1_5916; acetyl-CoA/propionyl-CoA carboxylase carboxyl transferase subunit: Franean1_1261, Franean1_3085, Franean1_3339; propionyl-CoA/long-chain acyl-CoA carboxylase carboxyl transferase subunit: Franean1_5914; acyl-CoA carboxylase epsilon subunit: Franean1_5915.
- Prephenate <=> 3-(4-Hydroxyphenyl)pyruvate. Prephenate + NAD+ <=> 3-(4-Hydroxyphenyl)pyruvate + CO2 + NADH + H+ (R01728, EC 1.3.1.12). Catalysed by prephenate dehydrogenase: Franean1_5060.
- Isocitrate <=> Oxalosuccinate. Isocitrate + NADP+ <=> Oxalosuccinate + NADPH + H+ (R01899, EC 1.1.1.42). Catalysed by isocitrate dehydrogenase: Franean1_4274.
- Oxalosuccinate <=> 2-Oxoglutarate. Oxalosuccinate <=> 2-Oxoglutarate + CO2 (R00268, EC 1.1.1.42). Catalysed by isocitrate dehydrogenase: Franean1_4274.
- (S)-Malate <=> Fumarate. (S)-Malate <=> Fumarate + H2O (R01082, EC 4.2.1.2). Catalysed by fumarate hydratase, class II: Franean1_0844.
- D-Glucose 1-phosphate <=> alpha-D-Glucose 6-phosphate (R00959, EC 5.4.2.2). Catalysed by phosphoglucomutase: Franean1_5250.
- alpha-D-Glucose 6-phosphate <=> beta-D-Glucose 6-phosphate (R02739, EC 5.3.1.9). Catalysed by glucose-6-phosphate isomerase: Franean1_7286; glucose/mannose-6-phosphate isomerase: Franean1_5856.
- beta-D-Glucose 6-phosphate <=> D-Glucono-1,5-lactone 6-phosphate. beta-D-Glucose 6-phosphate + NADP+ <=> D-Glucono-1,5-lactone 6-phosphate + NADPH + H+ (R02736, EC 1.1.1.363, 1.1.1.49). Catalysed by glucose-6-phosphate 1-dehydrogenase: Franean1_2073, Franean1_7022, Franean1_7068.
- D-Glucono-1,5-lactone 6-phosphate <=> 6-Phospho-D-gluconate. D-Glucono-1,5-lactone 6-phosphate + H2O <=> 6-Phospho-D-gluconate (R02035, EC 3.1.1.31). Catalysed by 6-phosphogluconolactonase: Franean1_2071.
- 6-Phospho-D-gluconate <=> D-Ribulose 5-phosphate. 6-Phospho-D-gluconate + NADP+ <=> D-Ribulose 5-phosphate + CO2 + NADPH + H+ (R01528, EC 1.1.1.44). Catalysed by 6-phosphogluconate dehydrogenase: Franean1_5606.
- 6-Phospho-D-gluconate <=> D-Ribulose 5-phosphate. 6-Phospho-D-gluconate + NAD+ <=> D-Ribulose 5-phosphate + CO2 + NADH + H+ (R10221, EC 1.1.1.343). Catalysed by 6-phosphogluconate dehydrogenase: Franean1_5606.
- beta-D-Glucose 6-phosphate <=> D-Glucono-1,5-lactone 6-phosphate. beta-D-Glucose 6-phosphate + NAD+ <=> D-Glucono-1,5-lactone 6-phosphate + NADH + H+ (R10907, EC 1.1.1.363). Catalysed by glucose-6-phosphate 1-dehydrogenase: Franean1_2073, Franean1_7022, Franean1_7068.
- alpha-D-Glucose 6-phosphate <=> beta-D-Fructose 6-phosphate (R02740, EC 5.3.1.9). Catalysed by glucose-6-phosphate isomerase: Franean1_7286; glucose/mannose-6-phosphate isomerase: Franean1_5856.
- alpha-D-Glucose 6-phosphate <=> D-Fructose 6-phosphate (R13199, EC 5.3.1.9). Catalysed by glucose-6-phosphate isomerase: Franean1_7286; glucose/mannose-6-phosphate isomerase: Franean1_5856.
- D-Glucose 1-phosphate <=> D-Glucose 6-phosphate (R08639, EC 5.4.2.2). Catalysed by phosphoglucomutase: Franean1_5250.
- D-Glucose 6-phosphate <=> D-Glucose. ATP + D-Glucose <=> ADP + D-Glucose 6-phosphate (R00299, EC 2.7.1.2). Catalysed by glucokinase: Franean1_1825.
- D-Gluconic acid <=> 6-Phospho-D-gluconate. ATP + D-Gluconic acid <=> ADP + 6-Phospho-D-gluconate (R01737, EC 2.7.1.12). Catalysed by gluconokinase: Franean1_3301.
- D-Glucose 6-phosphate <=> D-Fructose 6-phosphate (R00771, EC 5.3.1.9). Catalysed by glucose-6-phosphate isomerase: Franean1_7286; glucose/mannose-6-phosphate isomerase: Franean1_5856.
- D-Glucose 6-phosphate <=> 1D-myo-Inositol 3-phosphate (R07324, EC 5.5.1.4). Catalysed by myo-inositol-1-phosphate synthase: Franean1_7318.
- 1D-myo-Inositol 3-phosphate <=> myo-Inositol. 1D-myo-Inositol 3-phosphate + H2O <=> myo-Inositol + Orthophosphate (R01187, EC 3.1.3.25). Catalysed by myo-inositol-1(or 4)-monophosphatase: Franean1_5201.
- Starch <=> D-Glucose 1-phosphate. Starch + Orthophosphate <=> Amylose + D-Glucose 1-phosphate (R02111, EC 2.4.1.1). Catalysed by glycogen phosphorylase: Franean1_1069; 4-alpha-glucanotransferase: Franean1_5309.
- Starch <=> Maltose + Dextrin. Starch <=> Dextrin + Maltose (R02112, EC 3.2.1.1). Catalysed by maltose alpha-D-glucosyltransferase / alpha-amylase: Franean1_1051.
- Maltodextrin <=> Maltose. Maltodextrin + H2O <=> Maltose (R11262, EC 3.2.1.1). Catalysed by maltose alpha-D-glucosyltransferase / alpha-amylase: Franean1_1051.
- alpha,alpha-Trehalose <=> D-Glucose. alpha,alpha-Trehalose + H2O <=> 2 D-Glucose (R00010, EC 3.2.1.28). Catalysed by alpha,alpha-trehalase: Franean1_0130.
- alpha,alpha-Trehalose <=> D-Glucose. alpha,alpha-Trehalose + Orthophosphate <=> D-Glucose + beta-D-Glucose 1-phosphate (R02727, EC 2.4.1.64). Catalysed by alpha,alpha-trehalose phosphorylase: Franean1_0241.
- L-Homoserine <=> O-Succinyl-L-homoserine. Succinyl-CoA + L-Homoserine <=> CoA + O-Succinyl-L-homoserine (R01777, EC 2.3.1.46). Catalysed by homoserine O-acetyltransferase/O-succinyltransferase: Franean1_4254.
- O-Succinyl-L-homoserine <=> Succinate + L-Cystathionine. O-Succinyl-L-homoserine + L-Cysteine <=> L-Cystathionine + Succinate (R03260, EC 2.5.1.48). Catalysed by cystathionine gamma-synthase: Franean1_6425.
- Succinate <=> Succinyl-CoA. ATP + Succinate + CoA <=> ADP + Orthophosphate + Succinyl-CoA (R00405, EC 6.2.1.5). Catalysed by succinyl-CoA synthetase alpha subunit: Franean1_5979; succinyl-CoA synthetase beta subunit: Franean1_5980.
- Succinate <=> Fumarate. Quinone + Succinate <=> Hydroquinone + Fumarate (R02164, EC 1.3.5.1). Catalysed by succinate dehydrogenase flavoprotein subunit: Franean1_1277; succinate dehydrogenase iron-sulfur subunit: Franean1_1276; succinate dehydrogenase cytochrome b subunit: Franean1_1278.
- L-Threonine <=> Glycine. L-Threonine <=> Glycine + Acetaldehyde (R00751, EC 4.1.2.48). Catalysed by threonine aldolase: Franean1_4076.
- L-Threonine <=> 2-Oxobutanoate. L-Threonine <=> 2-Oxobutanoate + Ammonia (R00996, EC 4.3.1.19). Catalysed by threonine dehydratase: Franean1_5988.
- Fe-coproporphyrin III <=> Coproporphyrin III. Fe-coproporphyrin III + 2 H+ <=> Coproporphyrin III + Fe2+ (R11329, EC 4.99.1.9). Catalysed by protoporphyrin/coproporphyrin ferrochelatase: Franean1_2232.
- Aminofructose 6-phosphate <=> Iminoerythrose 4-phosphate. Aminofructose 6-phosphate + D-Ribose 5-phosphate <=> Iminoerythrose 4-phosphate + Sedoheptulose 7-phosphate (R06590, EC 2.2.1.1). Catalysed by transketolase: Franean1_0406, Franean1_0407, Franean1_2123.
- AminoDAHP <=> AminoDHQ. AminoDAHP <=> AminoDHQ + Orthophosphate (R06592). Catalysed by 5-deoxy-5-amino-3-dehydroquinate synthase: Franean1_1664.
- AminoDHQ <=> 5-Amino-5-deoxy-3-dehydroshikimate. AminoDHQ <=> 5-Amino-5-deoxy-3-dehydroshikimate + H2O (R06593). Catalysed by 5-deoxy-5-amino-3-dehydroquinate dehydratase: Franean1_1658.
- 5-Amino-5-deoxy-3-dehydroshikimate <=> 3-Amino-5-hydroxybenzoate. 5-Amino-5-deoxy-3-dehydroshikimate <=> 3-Amino-5-hydroxybenzoate + H2O (R06595, EC 4.2.1.144). Catalysed by 3-amino-5-hydroxybenzoate synthase: Franean1_1659, Franean1_4841.
- Kanosamine <=> Kanosamine 6-phosphate. ATP + Kanosamine <=> ADP + Kanosamine 6-phosphate (R06588, EC 2.7.1.179). Catalysed by kanosamine 6-kinase: Franean1_1662.
- Cadaverine <=> 5-Aminopentanal. Cadaverine + H2O + Oxygen <=> 5-Aminopentanal + Ammonia + Hydrogen peroxide (R06740, EC 1.4.3.21). Catalysed by primary-amine oxidase: Franean1_7247.
- AMP <=> ADP. ATP + AMP <=> 2 ADP (R00127, EC 2.7.4.3). Catalysed by adenylate kinase: Franean1_0839, Franean1_1937, Franean1_6028.
- IMP <=> 1-(5'-Phosphoribosyl)-5-formamido-4-imidazolecarboxamide. IMP + H2O <=> 1-(5'-Phosphoribosyl)-5-formamido-4-imidazolecarboxamide (R01127, EC 3.5.4.10). Catalysed by phosphoribosylaminoimidazolecarboxamide formyltransferase / IMP cyclohydrolase: Franean1_5974.
- IMP <=> Xanthosine 5'-phosphate. IMP + NAD+ + H2O <=> Xanthosine 5'-phosphate + NADH + H+ (R01130, EC 1.1.1.205). Catalysed by IMP dehydrogenase: Franean1_5997, Franean1_5998.
- Xanthosine 5'-phosphate <=> Xanthosine. Xanthosine 5'-phosphate + H2O <=> Xanthosine + Orthophosphate (R02719, EC 3.1.3.5). Catalysed by 5'/3'-nucleotidase: Franean1_0610.
- Xanthosine <=> Xanthine. Xanthosine + Orthophosphate <=> Xanthine + alpha-D-Ribose 1-phosphate (R02297, EC 2.4.2.1). Catalysed by purine-nucleoside phosphorylase: Franean1_5925.
- Sulfate <=> Adenylyl sulfate. ATP + Sulfate <=> Diphosphate + Adenylyl sulfate (R00529, EC 2.7.7.4). Catalysed by bifunctional enzyme CysN/CysC: Franean1_4225, Franean1_6392; sulfate adenylyltransferase subunit 2: Franean1_4226, Franean1_6393; sulfate adenylyltransferase: Franean1_5171.
- L-Asparagine <=> L-Aspartate. ATP + L-Aspartate + L-Glutamine + H2O <=> AMP + Diphosphate + L-Asparagine + L-Glutamate (R00578, EC 6.3.5.4). Catalysed by asparagine synthase (glutamine-hydrolysing): Franean1_2293.
- Ethanol <=> Acetaldehyde. Ethanol + NADP+ <=> Acetaldehyde + NADPH + H+ (R00746, EC 1.1.1.2). Catalysed by alcohol dehydrogenase (NADP+): Franean1_4527.
- Ethanol <=> Acetaldehyde. Ethanol + NAD+ <=> Acetaldehyde + NADH + H+ (R00754, EC 1.1.1.1). Catalysed by S-(hydroxymethyl)glutathione dehydrogenase / alcohol dehydrogenase: Franean1_6841; alcohol dehydrogenase, propanol-preferring: Franean1_6571.
- 5-Phosphoribosylamine <=> 5-Phospho-alpha-D-ribose 1-diphosphate. 5-Phosphoribosylamine + Diphosphate + L-Glutamate <=> L-Glutamine + 5-Phospho-alpha-D-ribose 1-diphosphate + H2O (R01072, EC 2.4.2.14). Catalysed by amidophosphoribosyltransferase: Franean1_7210.
- L-Leucine <=> 4-Methyl-2-oxopentanoate. L-Leucine + 2-Oxoglutarate <=> 4-Methyl-2-oxopentanoate + L-Glutamate (R01090, EC 2.6.1.42). Catalysed by branched-chain amino acid aminotransferase: Franean1_1099.
- Butanoyl-CoA <=> Crotonoyl-CoA. Butanoyl-CoA + FAD <=> FADH2 + Crotonoyl-CoA (R01175, EC 1.3.8.7). Catalysed by acyl-CoA dehydrogenase: Franean1_0098, Franean1_1608, Franean1_1886, Franean1_3591, Franean1_3958, Franean1_4286, Franean1_4497, Franean1_4561, Franean1_6921.
- beta-D-Glucose <=> beta-D-Glucose 6-phosphate. ATP + beta-D-Glucose <=> ADP + beta-D-Glucose 6-phosphate (R01600, EC 2.7.1.2). Catalysed by glucokinase: Franean1_1825.
- beta-D-Glucose <=> beta-D-Glucose 6-phosphate. Polyphosphate + beta-D-Glucose <=> Polyphosphate + beta-D-Glucose 6-phosphate (R02187, EC 2.7.1.63). Catalysed by polyphosphate glucokinase: Franean1_1252.
- alpha-D-Glucose <=> alpha-D-Glucose 6-phosphate. ATP + alpha-D-Glucose <=> ADP + alpha-D-Glucose 6-phosphate (R01786, EC 2.7.1.2). Catalysed by glucokinase: Franean1_1825.
- (S)-3-Hydroxybutanoyl-CoA <=> Acetoacetyl-CoA. (S)-3-Hydroxybutanoyl-CoA + NAD+ <=> Acetoacetyl-CoA + NADH + H+ (R01975, EC 1.1.1.35). Catalysed by 3-hydroxyacyl-CoA dehydrogenase / enoyl-CoA hydratase / 3-hydroxybutyryl-CoA epimerase: Franean1_2944.
- alpha-D-Glucose <=> alpha-D-Glucose 6-phosphate. Polyphosphate + alpha-D-Glucose <=> Polyphosphate + alpha-D-Glucose 6-phosphate (R02189, EC 2.7.1.63). Catalysed by polyphosphate glucokinase: Franean1_1252.
- N-Acetylornithine <=> N-Acetyl-L-glutamate 5-semialdehyde. N-Acetylornithine + 2-Oxoglutarate <=> N-Acetyl-L-glutamate 5-semialdehyde + L-Glutamate (R02283, EC 2.6.1.11). Catalysed by acetylornithine/N-succinyldiaminopimelate aminotransferase: Franean1_1740.
- Bilirubin beta-diglucuronide <=> D-Urobilinogen. Bilirubin beta-diglucuronide + 2 H2O + 3 Reduced acceptor <=> D-Urobilinogen + 2 D-Glucuronate + 3 Acceptor (R04979, EC 3.2.1.31). Catalysed by beta-glucuronidase: Franean1_3195, Franean1_3255.
- Prunasin <=> Mandelonitrile. Prunasin + H2O <=> Mandelonitrile + D-Glucose (R02558, EC 3.2.1.21). Catalysed by beta-glucosidase: Franean1_0435, Franean1_0456, Franean1_3155, Franean1_3250, Franean1_3292; beta-glucosidase: Franean1_3254, Franean1_4660, Franean1_5462.
- Long-chain acyl-CoA <=> Long-chain alcohol. Long-chain acyl-CoA + 2 NADPH + 2 H+ <=> Long-chain alcohol + 2 NADP+ + CoA (R10104, EC 1.2.1.84). Catalysed by alcohol-forming fatty acyl-CoA reductase: Franean1_4170.
- Long-chain alcohol <=> Wax ester. Long-chain acyl-CoA + Long-chain alcohol <=> CoA + Wax ester (R13459, EC 2.3.1.75). Catalysed by wax synthase / diacylglycerol O-acyltransferase: Franean1_0725, Franean1_1603, Franean1_5411.
- (R,R)-Butane-2,3-diol <=> (R)-Acetoin. (R,R)-Butane-2,3-diol + NAD+ <=> (R)-Acetoin + NADH + H+ (R02946, EC 1.1.1.4). Catalysed by (R,R)-butanediol dehydrogenase / meso-butanediol dehydrogenase / diacetyl reductase: Franean1_3841, Franean1_4738.
- Prunasin <=> Amygdalin. Prunasin + D-Glucose <=> Amygdalin + H2O (R02985, EC 3.2.1.21). Catalysed by beta-glucosidase: Franean1_0435, Franean1_0456, Franean1_3155, Franean1_3250, Franean1_3292; beta-glucosidase: Franean1_3254, Franean1_4660, Franean1_5462.
- (S)-3-Hydroxybutanoyl-CoA <=> Crotonoyl-CoA. (S)-3-Hydroxybutanoyl-CoA <=> Crotonoyl-CoA + H2O (R03026, EC 4.2.1.17). Catalysed by 3-hydroxyacyl-CoA dehydrogenase / enoyl-CoA hydratase / 3-hydroxybutyryl-CoA epimerase: Franean1_2944.
- (S)-2-Methylbutanoyl-CoA <=> 2-Methylbut-2-enoyl-CoA. (S)-2-Methylbutanoyl-CoA + Acceptor <=> 2-Methylbut-2-enoyl-CoA + Reduced acceptor (R03172, EC 1.3.8.5, 1.3.8.7). Catalysed by acyl-CoA dehydrogenase: Franean1_0098, Franean1_1608, Franean1_1886, Franean1_3591, Franean1_3958, Franean1_4286, Franean1_4497, Franean1_4561, Franean1_6921; short-chain 2-methylacyl-CoA dehydrogenase: Franean1_4050.
- Links (S)-2-Methylbutanoyl-CoA and CoA. (S)-2-Methylbutanoyl-CoA + Enzyme N6-(dihydrolipoyl)lysine <=> CoA + [Dihydrolipoyllysine-residue (2-methylpropanoyl)transferase] S-(2-methylbutanoyl)dihydrolipoyllysine (R03174, EC 2.3.1.168). Catalysed by 2-oxoisovalerate dehydrogenase E2 component (dihydrolipoyl transacylase): Franean1_1595, Franean1_7269.
- (S,S)-Butane-2,3-diol <=> (S)-Acetoin. (S,S)-Butane-2,3-diol + NAD+ <=> (S)-Acetoin + NADH + H+ (R03707, EC 1.1.1.76). Catalysed by meso-butanediol dehydrogenase / (S,S)-butanediol dehydrogenase / diacetyl reductase: Franean1_6586.
- 5-Phosphoribosylamine <=> 5'-Phosphoribosylglycinamide. ATP + 5-Phosphoribosylamine + Glycine <=> ADP + Orthophosphate + 5'-Phosphoribosylglycinamide (R04144, EC 6.3.4.13). Catalysed by phosphoribosylamine---glycine ligase: Franean1_0208.
- 5'-Phosphoribosyl-N-formylglycinamide <=> 2-(Formamido)-N1-(5'-phosphoribosyl)acetamidine. ATP + 5'-Phosphoribosyl-N-formylglycinamide + L-Glutamine + H2O <=> ADP + Orthophosphate + 2-(Formamido)-N1-(5'-phosphoribosyl)acetamidine + L-Glutamate (R04463, EC 6.3.5.3). Catalysed by phosphoribosylformylglycinamidine synthase subunit PurS: Franean1_0148; phosphoribosylformylglycinamidine synthase subunit PurQ / glutaminase: Franean1_0158; phosphoribosylformylglycinamidine synthase subunit PurL: Franean1_0155.
- 2-(Formamido)-N1-(5'-phosphoribosyl)acetamidine <=> Aminoimidazole ribotide. ATP + 2-(Formamido)-N1-(5'-phosphoribosyl)acetamidine <=> ADP + Orthophosphate + Aminoimidazole ribotide (R04208, EC 6.3.3.1). Catalysed by phosphoribosylformylglycinamidine cyclo-ligase: Franean1_7209.
- 5-Carboxyamino-1-(5-phospho-D-ribosyl)imidazole <=> 1-(5-Phospho-D-ribosyl)-5-amino-4-imidazolecarboxylate (R07405, EC 5.4.99.18). Catalysed by 5-(carboxyamino)imidazole ribonucleotide mutase: Franean1_0207.
- 1-(5-Phospho-D-ribosyl)-5-amino-4-imidazolecarboxylate <=> 1-(5'-Phosphoribosyl)-5-amino-4-(N-succinocarboxamide)-imidazole. ATP + 1-(5-Phospho-D-ribosyl)-5-amino-4-imidazolecarboxylate + L-Aspartate <=> ADP + Orthophosphate + 1-(5'-Phosphoribosyl)-5-amino-4-(N-succinocarboxamide)-imidazole (R04591, EC 6.3.2.6). Catalysed by phosphoribosylaminoimidazole-succinocarboxamide synthase: Franean1_0202.
- 1-(5'-Phosphoribosyl)-5-amino-4-(N-succinocarboxamide)-imidazole <=> 1-(5'-Phosphoribosyl)-5-amino-4-imidazolecarboxamide. 1-(5'-Phosphoribosyl)-5-amino-4-(N-succinocarboxamide)-imidazole <=> Fumarate + 1-(5'-Phosphoribosyl)-5-amino-4-imidazolecarboxamide (R04559, EC 4.3.2.2). Catalysed by adenylosuccinate lyase: Franean1_0206.
- 1-(5'-Phosphoribosyl)-5-amino-4-imidazolecarboxamide <=> 1-(5'-Phosphoribosyl)-5-formamido-4-imidazolecarboxamide. 10-Formyltetrahydrofolate + 1-(5'-Phosphoribosyl)-5-amino-4-imidazolecarboxamide <=> Tetrahydrofolate + 1-(5'-Phosphoribosyl)-5-formamido-4-imidazolecarboxamide (R04560, EC 2.1.2.3). Catalysed by phosphoribosylaminoimidazolecarboxamide formyltransferase / IMP cyclohydrolase: Franean1_5974.
- (2S,3S)-3-Hydroxy-2-methylbutanoyl-CoA <=> 2-Methylacetoacetyl-CoA. (2S,3S)-3-Hydroxy-2-methylbutanoyl-CoA + NAD+ <=> 2-Methylacetoacetyl-CoA + NADH + H+ (R04203, EC 1.1.1.35). Catalysed by 3-hydroxyacyl-CoA dehydrogenase / enoyl-CoA hydratase / 3-hydroxybutyryl-CoA epimerase: Franean1_2944.
- (2S,3S)-3-Hydroxy-2-methylbutanoyl-CoA <=> 2-Methylbut-2-enoyl-CoA. (2S,3S)-3-Hydroxy-2-methylbutanoyl-CoA <=> 2-Methylbut-2-enoyl-CoA + H2O (R04204, EC 4.2.1.17). Catalysed by 3-hydroxyacyl-CoA dehydrogenase / enoyl-CoA hydratase / 3-hydroxybutyryl-CoA epimerase: Franean1_2944.
- 2-Octaprenyl-6-methoxy-1,4-benzoquinone <=> 2-Octaprenyl-3-methyl-6-methoxy-1,4-benzoquinone. 2-Octaprenyl-6-methoxy-1,4-benzoquinone + S-Adenosyl-L-methionine <=> 2-Octaprenyl-3-methyl-6-methoxy-1,4-benzoquinone + S-Adenosyl-L-homocysteine (R04990). Catalysed by demethylmenaquinone methyltransferase / 2-methoxy-6-polyprenyl-1,4-benzoquinol methylase: Franean1_6097.
- 2-Octaprenyl-3-methyl-5-hydroxy-6-methoxy-1,4-benzoquinone <=> Ubiquinone-8. 2-Octaprenyl-3-methyl-5-hydroxy-6-methoxy-1,4-benzoquinone + S-Adenosyl-L-methionine <=> Ubiquinone-8 + S-Adenosyl-L-homocysteine (R05614, EC 2.1.1.64). Catalysed by 2-polyprenyl-6-hydroxyphenyl methylase / 3-demethylubiquinone-9 3-methyltransferase: Franean1_4394.
- Diplopterol <=> Squalene. Squalene + H2O <=> Diplopterol (R07323, EC 4.2.1.129). Catalysed by squalene-hopene/tetraprenyl-beta-curcumene cyclase: Franean1_4758, Franean1_5713.
- Butanoyl-CoA <=> Crotonoyl-CoA. Butanoyl-CoA + NADP+ <=> Crotonoyl-CoA + NADPH + H+ (R09738, EC 1.3.1.86). Catalysed by crotonyl-CoA reductase: Franean1_1041, Franean1_3014, Franean1_4051.
- meso-2,3-Butanediol <=> (S)-Acetoin. meso-2,3-Butanediol + NAD+ <=> (S)-Acetoin + NADH + H+ (R10504, EC 1.1.1.-). Catalysed by (R,R)-butanediol dehydrogenase / meso-butanediol dehydrogenase / diacetyl reductase: Franean1_3841, Franean1_4738.
- meso-2,3-Butanediol <=> (R)-Acetoin. meso-2,3-Butanediol + NAD+ <=> (R)-Acetoin + NADH + H+ (R10505, EC 1.1.1.-). Catalysed by meso-butanediol dehydrogenase / (S,S)-butanediol dehydrogenase / diacetyl reductase: Franean1_6586.
- Very-long-chain acyl-CoA <=> Very-long-chain alpha-carboxyacyl-CoA. ATP + Very-long-chain acyl-CoA + HCO3- <=> ADP + Orthophosphate + Very-long-chain alpha-carboxyacyl-CoA (R13256, EC 6.4.1.-). Catalysed by acetyl-CoA/propionyl-CoA/long-chain acyl-CoA carboxylase, biotin carboxylase, biotin carboxyl carrier protein: Franean1_5916; propionyl-CoA/long-chain acyl-CoA carboxylase carboxyl transferase subunit: Franean1_5914; acyl-CoA carboxylase epsilon subunit: Franean1_5915.
- Bilirubin <=> Biliverdin. Bilirubin + Oxidised coenzyme F420-(gamma-Glu)n <=> Biliverdin + Reduced coenzyme F420-(gamma-Glu)n (R12481, EC 1.3.98.-). Catalysed by F420H(2)-dependent biliverdin reductase: Franean1_2275.
- Links Very-long-chain acyl-[acyl-carrier protein] and Very-long-chain trans-2-enoyl-[acyl-carrier protein]. Very-long-chain acyl-[acyl-carrier protein] + NAD+ <=> Very-long-chain trans-2-enoyl-[acyl-carrier protein] + NADH + H+ (R13265, EC 1.3.1.118). Catalysed by meromycolic acid enoyl-[acyl-carrier protein] reductase: Franean1_2226.
- UDP-glucose <=> D-Glucose 1-phosphate. UTP + D-Glucose 1-phosphate <=> Diphosphate + UDP-glucose (R00289, EC 2.7.7.9). Catalysed by UTP--glucose-1-phosphate uridylyltransferase: Franean1_0688.
- UDP-glucose <=> Amylose. UDP-glucose + Amylose <=> UDP + Amylose (R00292, EC 2.4.1.11). Catalysed by glycogen synthase: Franean1_1673, Franean1_6402.
- D-Fructose <=> D-Fructose 6-phosphate. ATP + D-Fructose <=> ADP + D-Fructose 6-phosphate (R00760, EC 2.7.1.4). Catalysed by fructokinase: Franean1_7023, Franean1_7036.
- Sucrose <=> D-Fructose. Sucrose + H2O <=> D-Fructose + D-Glucose (R00801, EC 3.2.1.20, 3.2.1.26). Catalysed by alpha-glucosidase: Franean1_5316; beta-fructofuranosidase: Franean1_7035, Franean1_7054.
- UDP-glucose <=> alpha,alpha'-Trehalose 6-phosphate. UDP-glucose + alpha-D-Glucose 6-phosphate <=> UDP + alpha,alpha'-Trehalose 6-phosphate (R02737, EC 2.4.1.15). Catalysed by trehalose 6-phosphate synthase: Franean1_0178, Franean1_4987.
- alpha,alpha'-Trehalose 6-phosphate <=> alpha,alpha-Trehalose. alpha,alpha'-Trehalose 6-phosphate + H2O <=> alpha,alpha-Trehalose + Orthophosphate (R02778, EC 3.1.3.12). Catalysed by trehalose 6-phosphate phosphatase: Franean1_0179.
- UDP-glucose <=> UDP-3-ketoglucose. UDP-glucose + NAD+ <=> UDP-3-ketoglucose + NADH + H+ (R06594, EC 1.1.1.-). Catalysed by oxidoreductase: Franean1_1660, Franean1_4840.
- UDP-3-ketoglucose <=> UDP-kanosamine. UDP-3-ketoglucose + L-Glutamate <=> UDP-kanosamine + 2-Oxoglutarate (R06586, EC 2.6.1.-). Catalysed by 3-amino-5-hydroxybenzoate synthase: Franean1_1659, Franean1_4841.
- UDP-kanosamine <=> Kanosamine (R06587). Catalysed by AHBA synthesis associated protein: Franean1_1661, Franean1_4839.
- (S)-3-Methyl-2-oxopentanoic acid + Enzyme N6-(lipoyl)lysine <=> [Dihydrolipoyllysine-residue (2-methylpropanoyl)transferase] S-(2-methylbutanoyl)dihydrolipoyllysine + CO2 (R04225, EC 1.2.4.4). Catalysed by 2-oxoisovalerate dehydrogenase E1 component subunit alpha: Franean1_1597, Franean1_2499, Franean1_7267; 2-oxoisovalerate dehydrogenase E1 component subunit beta: Franean1_1596, Franean1_7268.
- Prephytoene diphosphate <=> all-trans-Phytoene + Diphosphate (R07270, EC 2.5.1.32). Catalysed by 15-cis-phytoene synthase: Franean1_5132, Franean1_5716.
- Enzyme N6-(dihydrolipoyl)lysine + NAD+ <=> Enzyme N6-(lipoyl)lysine + NADH + H+ (R07618, EC 1.8.1.4). Catalysed by dihydrolipoyl dehydrogenase: Franean1_1780, Franean1_5475.
- Long-chain acyl-[acyl-carrier protein] + NAD+ <=> Long-chain trans-2-enoyl-[acyl-carrier protein] + NADH + H+ (R13261, EC 1.3.1.118). Catalysed by meromycolic acid enoyl-[acyl-carrier protein] reductase: Franean1_2226.

[Other genes on the map]
- Franean1_1138: fatty acid synthesis plsX protein [K03621; EC 2.3.1.274]
- Franean1_3060: L-lysine 6-monooxygenase (NADPH) [K10531; EC 1.14.13.195, 1.14.13.196]
- Franean1_5949: L-lysine 6-monooxygenase (NADPH) [K10531; EC 1.14.13.195, 1.14.13.196]
- Franean1_1826: LOR/SDH bifunctional protein conserved domain protein [K28013; EC 4.3.1.12]

[Modules complete in this genome]
- Valine/isoleucine biosynthesis, pyruvate => valine / 2-oxobutanoate => isoleucine (M00019)
- Riboflavin biosynthesis, plants and bacteria, GTP => riboflavin/FMN/FAD (M00125)
- C10-C20 isoprenoid biosynthesis, bacteria (M00364)
- C10-C20 isoprenoid biosynthesis, archaea (M00365)
- Histidine biosynthesis, PRPP => histidine (M00026)
- Pantothenate biosynthesis, valine/L-aspartate => pantothenate (M00119)
- Threonine biosynthesis, aspartate => homoserine => threonine (M00018)
- C5 isoprenoid biosynthesis, non-mevalonate pathway (M00096)
- Lycopene biosynthesis, geranylgeranyl-PP => lycopene (M00097)
- Leucine biosynthesis, 2-oxoisovalerate => 2-oxoisocaproate (M00432)
- dTDP-L-Rha biosynthesis, Glc-1P => dTDP-L-Rha (M00793)
- Ergothioneine biosynthesis, bacteria, histidine => ergothioneine (M01062)
- Ornithine-ammonia cycle (M00978)

[Related pathways]
- Glycolysis / Gluconeogenesis; Citrate cycle (TCA cycle); Pentose phosphate pathway; Ascorbate and aldarate metabolism; Cutin, suberine and wax biosynthesis; Mycolic acid biosynthesis; Ubiquinone and other terpenoid-quinone biosynthesis; Arginine biosynthesis; Purine metabolism; Alanine, aspartate and glutamate metabolism; Glycine, serine and threonine metabolism; Monobactam biosynthesis; Cysteine and methionine metabolism; Valine, leucine and isoleucine degradation; Valine, leucine and isoleucine biosynthesis; Lysine biosynthesis; Carbapenem biosynthesis; Histidine metabolism; Tryptophan metabolism; Phenylalanine, tyrosine and tryptophan biosynthesis; Novobiocin biosynthesis; Phenazine biosynthesis; Cyanoamino acid metabolism; Starch and sucrose metabolism; Streptomycin biosynthesis; Polyketide sugar unit biosynthesis; Acarbose and validamycin biosynthesis; Glycerophospholipid metabolism; alpha-Linolenic acid metabolism; Glyoxylate and dicarboxylate metabolism; Butanoate metabolism; Riboflavin metabolism; Pantothenate and CoA biosynthesis; Porphyrin metabolism; Terpenoid backbone biosynthesis; Carotenoid biosynthesis; Sesquiterpenoid and triterpenoid biosynthesis; Biosynthesis of various antibiotics; Biosynthesis of various plant secondary metabolites; Biosynthesis of ansamycins; Type I polyketide structures; Biosynthesis of siderophore group nonribosomal peptides; Biosynthesis of vancomycin group antibiotics; Biosynthesis of type II polyketide products; Biosynthesis of enediyne antibiotics
